Pathway: Valine, leucine and isoleucine biosynthesis - Pseudomonas aeruginosa PAO581
KEGG pathway paeo00290
Organism: Pseudomonas aeruginosa PAO581 (Prokaryotes > Bacteria > other Gammaproteobacteria > Pseudomonas)
Projected from a reference pathway through KEGG orthologs, so not all of it need apply to this organism.
Class: Metabolism > Amino acid metabolism

## Valine/isoleucine biosynthesis, pyruvate => valine / 2-oxobutanoate => isoleucine (module M00019, complete in this genome)
1) Pyruvate => (S)-2-Acetolactate. (S)-2-Acetolactate + CO2 <=> 2 Pyruvate (R00226, EC 2.2.1.6). Catalysed by acetolactate synthase I/II/III large subunit: ilvB (M801_4724), M801_2098, M801_1457, M801_3494, M801_4178; acetolactate synthase I/III small subunit: ilvN (M801_4723).
2) (S)-2-Acetolactate <=> 3-Hydroxy-3-methyl-2-oxobutanoic acid (R05071, EC 1.1.1.86). Catalysed by ketol-acid reductoisomerase: ilvC (M801_4722).
3) 3-Hydroxy-3-methyl-2-oxobutanoic acid <=> (R)-2,3-Dihydroxy-3-methylbutanoate. (R)-2,3-Dihydroxy-3-methylbutanoate + NADP+ <=> 3-Hydroxy-3-methyl-2-oxobutanoic acid + NADPH + H+ (R04440, EC 1.1.1.86). Catalysed by ketol-acid reductoisomerase: ilvC.
  Alternative to steps 2-3: (S)-2-Acetolactate => (R)-2,3-Dihydroxy-3-methylbutanoate. (R)-2,3-Dihydroxy-3-methylbutanoate + NADP+ <=> (S)-2-Acetolactate + NADPH + H+ (R04439, EC 1.1.1.86). Catalysed by ketol-acid reductoisomerase: ilvC.
4) (R)-2,3-Dihydroxy-3-methylbutanoate => 3-Methyl-2-oxobutanoic acid. (R)-2,3-Dihydroxy-3-methylbutanoate <=> 3-Methyl-2-oxobutanoic acid + H2O (R04441, EC 4.2.1.9). Catalysed by dihydroxy-acid dehydratase: ilvD (M801_362).
5) 3-Methyl-2-oxobutanoic acid => L-Valine. L-Valine + 2-Oxoglutarate <=> 3-Methyl-2-oxobutanoic acid + L-Glutamate (R01214, EC 2.6.1.42). Catalysed by branched-chain amino acid aminotransferase: ilvE (M801_5051).
6) New starting compound: 2-Oxobutanoate => (S)-2-Aceto-2-hydroxybutanoate. Pyruvate + 2-Oxobutanoate <=> (S)-2-Aceto-2-hydroxybutanoate + CO2 (R08648, EC 2.2.1.6). Catalysed by acetolactate synthase I/II/III large subunit: ilvB, M801_2098, M801_1457, M801_3494, M801_4178; acetolactate synthase I/III small subunit: ilvN.
7) (S)-2-Aceto-2-hydroxybutanoate <=> (R)-3-Hydroxy-3-methyl-2-oxopentanoate (R05069, EC 1.1.1.86). Catalysed by ketol-acid reductoisomerase: ilvC.
8) (R)-3-Hydroxy-3-methyl-2-oxopentanoate <=> (R)-2,3-Dihydroxy-3-methylpentanoate. (R)-2,3-Dihydroxy-3-methylpentanoate + NADP+ <=> (R)-3-Hydroxy-3-methyl-2-oxopentanoate + NADPH + H+ (R05068, EC 1.1.1.86). Catalysed by ketol-acid reductoisomerase: ilvC.
9) (R)-2,3-Dihydroxy-3-methylpentanoate => (S)-3-Methyl-2-oxopentanoic acid. (R)-2,3-Dihydroxy-3-methylpentanoate <=> (S)-3-Methyl-2-oxopentanoic acid + H2O (R05070, EC 4.2.1.9). Catalysed by dihydroxy-acid dehydratase: ilvD.
10) (S)-3-Methyl-2-oxopentanoic acid => L-Isoleucine. L-Isoleucine + 2-Oxoglutarate <=> (S)-3-Methyl-2-oxopentanoic acid + L-Glutamate (R02199, EC 2.6.1.42). Catalysed by branched-chain amino acid aminotransferase: ilvE.

## Leucine biosynthesis, 2-oxoisovalerate => 2-oxoisocaproate (module M00432, complete in this genome)
1) 3-Methyl-2-oxobutanoic acid + Acetyl-CoA => alpha-Isopropylmalate. alpha-Isopropylmalate + CoA <=> Acetyl-CoA + 3-Methyl-2-oxobutanoic acid + H2O (R01213, EC 2.3.3.13). Catalysed by 2-isopropylmalate synthase: leuA (M801_3783).
2) alpha-Isopropylmalate <=> (2R,3S)-3-Isopropylmalate. alpha-Isopropylmalate <=> 2-Isopropylmaleate + H2O (R03968, EC 4.2.1.33). Catalysed by 3-isopropylmalate/(R)-2-methylmalate dehydratase large subunit: leuC (M801_3095); 3-isopropylmalate/(R)-2-methylmalate dehydratase small subunit: leuD (M801_3094). Then: (2R,3S)-3-Isopropylmalate <=> 2-Isopropylmaleate + H2O (R04001, EC 4.2.1.33). Catalysed by 3-isopropylmalate/(R)-2-methylmalate dehydratase large subunit: leuC; 3-isopropylmalate/(R)-2-methylmalate dehydratase small subunit: leuD.
3) (2R,3S)-3-Isopropylmalate => 4-Methyl-2-oxopentanoate. (2R,3S)-3-Isopropylmalate + NAD+ <=> (2S)-2-Isopropyl-3-oxosuccinate + NADH + H+ (R04426, EC 1.1.1.85). Catalysed by 3-isopropylmalate dehydrogenase: leuB (M801_3092). Then: 4-Methyl-2-oxopentanoate + CO2 <=> (2S)-2-Isopropyl-3-oxosuccinate (R01652). Non-enzymatic.

## Isoleucine biosynthesis, pyruvate => 2-oxobutanoate (module M00535, partly present)
1) Pyruvate => (R)-2-Methylmalate. Reaction R07399. No gene is listed for this step.
2) (R)-2-Methylmalate => 2-Methylmaleate. (R)-2-Methylmalate <=> 2-Methylmaleate + H2O (R03896, EC 4.2.1.35). Catalysed by 3-isopropylmalate/(R)-2-methylmalate dehydratase large subunit: leuC; 3-isopropylmalate/(R)-2-methylmalate dehydratase small subunit: leuD.
3) 2-Methylmaleate => D-erythro-3-Methylmalate. 2-Methylmaleate + H2O <=> D-erythro-3-Methylmalate (R03898, EC 4.2.1.35). Catalysed by 3-isopropylmalate/(R)-2-methylmalate dehydratase large subunit: leuC; 3-isopropylmalate/(R)-2-methylmalate dehydratase small subunit: leuD.
4) D-erythro-3-Methylmalate => 2-Oxobutanoate. 2-Oxobutanoate + CO2 + NADH + H+ <=> D-erythro-3-Methylmalate + NAD+ (R00994, EC 1.1.1.85). Catalysed by 3-isopropylmalate dehydrogenase: leuB.

## Further reactions
  L-Threonine => 2-Oxobutanoate. L-Threonine <=> 2-Oxobutanoate + Ammonia (R00996, EC 4.3.1.19). Catalysed by threonine dehydratase: ilvA (M801_339), ilvA (M801_1365), M801_878.
  3-Methyl-2-oxobutanoic acid <=> L-Valine. L-Valine + Pyruvate <=> 3-Methyl-2-oxobutanoic acid + L-Alanine (R01215, EC 2.6.1.66). Catalysed by alanine-synthesizing transaminase: M801_2795.
  3-Methyl-2-oxobutanoic acid => L-Valine. L-Valine + H2O + NAD+ <=> 3-Methyl-2-oxobutanoic acid + Ammonia + NADH + H+ (R01434, EC 1.4.1.9). Catalysed by leucine dehydrogenase: M801_3405.
  (S)-3-Methyl-2-oxopentanoic acid => L-Isoleucine. L-Isoleucine + NAD+ + H2O <=> (S)-3-Methyl-2-oxopentanoic acid + Ammonia + NADH + H+ (R02196, EC 1.4.1.9). Catalysed by leucine dehydrogenase: M801_3405.
  L-Leucine <=> 4-Methyl-2-oxopentanoate. L-Leucine + H2O + NAD+ <=> 4-Methyl-2-oxopentanoate + Ammonia + NADH + H+ (R01088, EC 1.4.1.9). Catalysed by leucine dehydrogenase: M801_3405.
  L-Leucine <=> 4-Methyl-2-oxopentanoate. L-Leucine + 2-Oxoglutarate <=> 4-Methyl-2-oxopentanoate + L-Glutamate (R01090, EC 2.6.1.42). Catalysed by branched-chain amino acid aminotransferase: ilvE.

## Modules complete in this genome
  Valine/isoleucine biosynthesis, pyruvate => valine / 2-oxobutanoate => isoleucine (M00019)
  Isoleucine biosynthesis, threonine => 2-oxobutanoate => isoleucine (M00570)
  Leucine biosynthesis, 2-oxoisovalerate => 2-oxoisocaproate (M00432)
